Galactose metabolism in an organism or community that the file does not name
Subsystem of Model Exported from COBRA Toolbox (emilpaulitz/PCM), a genome-scale metabolic model of an organism or community that the file does not name. It holds 12 reactions and 1 gene.

- H2O, water + Sucrose + 0.447825 prot_standard => Glucose + D-Fructose in the chloroplast. sucrose glucohydrolase (EC 3.2.1.10, 3.2.1.20, 3.2.1.26, 3.2.1.48), no gene assigned. Evidence and GPR from Uniprot or BRENDA
- H2O, water + 3-beta-D-Galactosyl-sn-glycerol + 0.447825 prot_standard => Glycerol + D-Galactose in the chloroplast. galactosylglycerol galactohydrolase (EC 3.2.1.22), no gene assigned. Evidence and GPR from Uniprot or BRENDA
- D-Galactose + 0.447825 prot_standard => alpha-D-Galactose in the chloroplast. D-galactose 1-epimerase; (EC 5.1.3.3), no gene assigned. Unclear enzyme, but required to connect metabolism
- Adenosine 5-triphosphate + H+, proton + alpha-D-Galactose + 0.447825 prot_standard => Adenosine 5-diphosphate + alpha-D-Galactose 1-phosphate in the chloroplast. ATP:alpha-D-galactose 1-phosphotransferase (EC 2.7.1.6), no gene assigned. Evidence and GPR from Uniprot or BRENDA
- Adenosine 5-diphosphate + alpha-D-Galactose 1-phosphate + 0.447825 prot_standard => Adenosine 5-triphosphate + H+, proton + alpha-D-Galactose in the chloroplast. ATP:alpha-D-galactose 1-phosphotransferase (reversible) (EC 2.7.1.6), no gene assigned. Evidence and GPR from Uniprot or BRENDA
- Diphosphate, Pyrophosphate + UDP-alpha-D-galactose + H+, proton + 0.447825 prot_standard => Uridine triphosphate + alpha-D-Galactose 1-phosphate in the chloroplast. UTP:alpha-D-galactose-1-phosphate uridylyltransferase (reversible) (EC 2.7.7.10, 2.7.7.64), no gene assigned. Evidence and GPR from Uniprot or BRENDA
- Uridine triphosphate + alpha-D-Galactose 1-phosphate + 0.447825 prot_standard => Diphosphate, Pyrophosphate + UDP-alpha-D-galactose + H+, proton in the chloroplast. UTP:alpha-D-galactose-1-phosphate uridylyltransferase (EC 2.7.7.10, 2.7.7.64), no gene assigned. Evidence and GPR from Uniprot or BRENDA
- UDP-alpha-D-galactose + 2 H+, proton + Glucose 1-phosphate + 0.447825 prot_standard => UDP-Glucose + alpha-D-Galactose 1-phosphate in the chloroplast. UDP-glucose:alpha-D-galactose-1-phosphate uridylyltransferase (reversible) (EC 2.7.7.12), no gene assigned. Evidence and GPR from Uniprot or BRENDA
- UDP-Glucose + alpha-D-Galactose 1-phosphate + 0.447825 prot_standard => UDP-alpha-D-galactose + 2 H+, proton + Glucose 1-phosphate in the chloroplast. UDP-glucose:alpha-D-galactose-1-phosphate uridylyltransferase (EC 2.7.7.12), no gene assigned. Evidence and GPR from Uniprot or BRENDA
- 2 H+, proton + Glucose 1-phosphate + 0.116693 prot_G01431 => alpha-D-Glucose 6-phosphate in the chloroplast. alpha-D-Glucose 1-phosphate 1,6-phosphomutase (EC 5.4.2.2), encoded by ATBay_0_5G50540.
- alpha-D-Glucose 6-phosphate + 0.0395819 prot_G01431 => 2 H+, proton + Glucose 1-phosphate in the chloroplast. alpha-D-Glucose 1-phosphate 1,6-phosphomutase (reversible) (EC 5.4.2.2), encoded by ATBay_0_5G50540.
- alpha-D-Galactose + 0.447825 prot_standard => D-Galactose in the chloroplast. D-galactose 1-epimerase; (reversible) (EC 5.1.3.3), no gene assigned. Unclear enzyme, but required to connect metabolism